One subsystem of S1SBMLmodel (Benjamin-Reyes-S/MitoCore-curation-workflow), a genome-scale metabolic model of Homo sapiens: 12 reactions and 10 genes.

- H2O + Phosphatidylcholine => H + Choline + Phosphatidate in the mitochondrion. PCHOLPm hs Phosphatidylcholine + H2O --> Phosphatidate + Choline (EC 3.1.4.4), encoded by PLD3. KEGG R01310.
- H + Phosphatidate + CTP <=> Diphosphate + CDP-diacylglycerol in the mitochondrion. CDSm CTP + Phosphatidate --> Diphosphate + CDP-diacylglycerol (EC 2.7.7.41), encoded by TAMM41. KEGG R01799.
- CDP-diacylglycerol + sn-Glycerol 3-phosphate => H + CMP + Phosphatidylglycerophosphate in the mitochondrion. PGPPTm CDP-diacylglycerol + sn-Glycerol 3-phosphate --> CMP + Phosphatidylglycerophosphate (EC 2.7.8.5), encoded by PGS1. KEGG R01801.
- H2O + Phosphatidylglycerophosphate => Orthophosphate + Phosphatidylglycerol in the mitochondrion. PGPP hsm MitoCore Phosphatidylglycerophosphate + H2O --> Phosphatidylglycerol + Orthophosphate (EC 3.1.3.27), encoded by PTPMT1. KEGG R02029.
- CDP-diacylglycerol + Phosphatidylglycerol => H + CMP + Cardiolipin in the mitochondrion. CLS hsm MitoCore Phosphatidylglycerol + CDP-diacylglycerol --> Cardiolipin + CMP (EC 2.7.8.41), encoded by CRLS1. KEGG R02030.
- 2 Phosphatidylglycerol <=> Cardiolipin + Glycerol in the mitochondrion. CLPN MitoCore 2 Phosphatidylglycerol --> Cardiolipin + Glycerol (EC 2.7.8.-), encoded by CRLS1. KEGG R07390.
- ATP + Glycerol => H + ADP + sn-Glycerol 3-phosphate in the cytosol. GLYK ATP + Glycerol --> ADP + sn-Glycerol 3-phosphate (EC 2.7.1.30), encoded by GK. KEGG R00847.
- sn-Glycerol 3-phosphate [cytosol] + 1.64 Proton Motive Force [mitochondrion] => sn-Glycerol 3-phosphate [mitochondrion] + 1.64 Proton Motive Force [cytosol]. GLYC3Ptm Glycerol 3-phosphate transport - diffusion, no gene assigned.
- Palmitoyl-CoA + sn-Glycerol 3-phosphate => CoA + 1-Acyl-sn-glycerol 3-phosphate in the mitochondrion. GPAMm hsB MitoCore sn-Glycerol 3-phosphate + Acyl-CoA --> 1-Acyl-sn-glycerol 3-phosphate + CoA (EC 2.3.1.15), encoded by GPAT2. KEGG R00851.
- Palmitoyl-CoA + 1-Acyl-sn-glycerol 3-phosphate => CoA + Phosphatidate in the mitochondrion. AGPAT1B MitoCore 1-Acyl-sn-glycerol 3-phosphate + Acyl-CoA --> Phosphatidate + CoA (EC 2.3.1.51), encoded by AGPAT5. KEGG R02241.
- ATP + CMP <=> ADP + CDP in the mitochondrion. CYTK1m ATP + CMP --> ADP + CDP (EC 2.7.4.14), encoded by CMPK2. KEGG R00512.
- ATP + CDP <=> ADP + CTP in the mitochondrion. NDPK3m ATP + CDP --> ADP + CTP (EC 2.7.4.6), encoded by NME4. KEGG R00570.

Genes: PLD3, GK, GPAT2, AGPAT5, TAMM41, PGS1, PTPMT1, CRLS1, CMPK2, NME4

Subsystem: Cardiolipin synthesis